AGORA2 Lactobacillus paracasei subsp paracasei Lpp49: Urea cycle
Organism: Lactobacillus paracasei subsp paracasei Lpp49
6 reactions and 6 genes.
Reactions are grouped by the subsystem they have in other AGORA2 strains.

reaction | equation | compartment | EC | gene rule | PMID
ARGN: Arginase | L-arginine + Water -> Ornithine + Urea | cytoplasm | 3.5.3.1 | - | -
CITRH: L Citrulline N5 carbamoyldihydrolase | L-citrulline + Water + 2 proton <-> Carbon dioxide + Ammonium + Ornithine | cytoplasm | - | WP_003583296.1 | -
GLYAMDTRc: Glycine Amidinotransferase, Cytosolic | L-arginine + Glycine <-> guanidinoacetic acid + Ornithine | cytoplasm | 2.1.4.1 | LPP49_RS01335 or WP_003568020.1 | -
ORNDC: Ornithine Decarboxylase | proton + Ornithine -> Carbon dioxide + Putrescine | cytoplasm | 4.1.1.17 | LPP49_RS08990 or WP_016364927.1 or LPP49_RS13605 | -
SPMS: Spermidine Synthase | S-Adenosylmethioninamine + Putrescine -> 5-Methylthioadenosine + proton + Spermidine | cytoplasm | 2.5.1.16 | - | -
G5SADs: L-Glutamate 5-Semialdehyde Dehydratase (Spontaneous) | L-Glutamate 5-semialdehyde -> 1-Pyrroline-5-carboxylate + Water + proton | cytoplasm | - | - | -